Tryptophan metabolism in an organism or community that the file does not name
Subsystem of FNED7-bin-1_model_KBase_model (celawson87/reverseEcology), a genome-scale metabolic model of an organism or community that the file does not name. It holds 6 reactions and 4 genes.
The model file names no subsystems; reactions are grouped by the subsystem or pathway that their identifiers have in BiGG, VMH, KEGG or MetaCyc, so a group may be only a fragment of its pathway.

- CO2 + 5-Hydroxykynurenamine <=> H+ + 5-Hydroxykynurenine in the cytosol_0. 5-Hydroxykynurenamine decarboxy-lyase (EC 4.1.1.28), encoded by FNED7-bin-1.genome.CDS.1620.
- L-Tryptophan + H+ => CO2 + Tryptamine in the cytosol_0. L-Tryptophan decarboxy-lyase (EC 4.1.1.105, 4.1.1.28), encoded by ((FNED7-bin-1.genome.CDS.2554)) or ((FNED7-bin-1.genome.CDS.1620)).
- H2O + NADP + 5-(2'-Formylethyl)-4,6-dihydroxypicolinate <=> NADPH + 2 H+ + 5-(2'-Carboxyethyl)-4,6-dihydroxypicolinate in the cytosol_0. rxn03366 (EC 1.2.1.-), encoded by FNED7-bin-1.genome.CDS.2413 or FNED7-bin-1.genome.CDS.2425.
- H2O + NAD + 5-(2'-Formylethyl)-4,6-dihydroxypicolinate <=> NADH + 2 H+ + 5-(2'-Carboxyethyl)-4,6-dihydroxypicolinate in the cytosol_0. rxn03365 (EC 1.2.1.-), encoded by FNED7-bin-1.genome.CDS.2425 or FNED7-bin-1.genome.CDS.2413.
- H+ + Indolepyruvate => CO2 + Indoleacetaldehyde in the cytosol_0. 3 indol 3 ylpyruvate carboxy lyase 2 indol 3 ylacetaldehyde forming (EC 4.1.1.43, 4.1.1.74), encoded by FNED7-bin-1.genome.CDS.2554.
- H+ + 5-Hydroxy-L-tryptophan <=> CO2 + Serotonin in the cytosol_0. 5-Hydroxy-L-tryptophan decarboxy-lyase (EC 4.1.1.28), encoded by FNED7-bin-1.genome.CDS.1620.

Genes: FNED7-bin-1.genome.CDS.1620, FNED7-bin-1.genome.CDS.2554, FNED7-bin-1.genome.CDS.2413, FNED7-bin-1.genome.CDS.2425